One subsystem of 1946528.0 (lanl/friendlyNets), a genome-scale metabolic model of Fibrobacter sp. UBA1765: 3 reactions and 2 genes.
The model file names no subsystems; reactions are grouped by the subsystem or pathway that their identifiers have in BiGG, VMH, KEGG or MetaCyc, so a group may be only a fragment of its pathway.

1. Sedoheptulose 1,7-bisphosphate D-glyceraldehyde-3-phosphate-lyase, EC 4.1.2.-, 4.1.2.13
   Sedoheptulose 1,7-bisphosphate <=> D-Erythrose4-phosphate + Glycerone-phosphate  (cytosol)
   Genes: MCR5029611.1

2. D-Fructose 6-phosphate:D-glyceraldehyde-3-phosphate glycolaldehyde transferase, EC 2.2.1.1
   D-fructose-6-phosphate + Glyceraldehyde3-phosphate <=> D-Xylulose5-phosphate + D-Erythrose4-phosphate  (cytosol)
   Genes: MCR5029688.1

3. Sedoheptulose 1,7-bisphosphate 1-phosphohydrolase, EC 3.1.3.11, 3.1.3.37
   H2O + Sedoheptulose 1,7-bisphosphate => Phosphate + Sedoheptulose7-phosphate  (cytosol)

Subsystem: Carbon fixation in photosynthetic organisms